Pathway: Carbon metabolism - Veillonella dispar
KEGG pathway vdn01200
Organism: Veillonella dispar (Prokaryotes > Bacteria > other Bacillota > Veillonella)
Derived from the reference map by orthology, which does not show that the pathway is active here.
Class: Pathway map

[Glycolysis, core module involving three-carbon compounds (module M00002, complete in this genome)]
Step 1: Glycerone phosphate <=> D-Glyceraldehyde 3-phosphate. D-Glyceraldehyde 3-phosphate <=> Glycerone phosphate (R01015, EC 5.3.1.1). Catalysed by triosephosphate isomerase (TIM): tpiA (NCTC11831_00805).
Step 2: D-Glyceraldehyde 3-phosphate <=> 3-Phospho-D-glyceroyl phosphate. D-Glyceraldehyde 3-phosphate + Orthophosphate + NAD+ <=> 3-Phospho-D-glyceroyl phosphate + NADH + H+ (R01061, EC 1.2.1.12). Catalysed by glyceraldehyde 3-phosphate dehydrogenase (phosphorylating): gap (NCTC11831_00803).
Step 3: 3-Phospho-D-glyceroyl phosphate <=> 3-Phospho-D-glycerate. ATP + 3-Phospho-D-glycerate <=> ADP + 3-Phospho-D-glyceroyl phosphate (R01512, EC 2.7.2.3). Catalysed by phosphoglycerate kinase: pgk (NCTC11831_00804).
Step 4: 3-Phospho-D-glycerate <=> 2-Phospho-D-glycerate. 2-Phospho-D-glycerate <=> 3-Phospho-D-glycerate (R01518, EC 5.4.2.12). Catalysed by 2,3-bisphosphoglycerate-independent phosphoglycerate mutase: gpmI (NCTC11831_00806).
Step 5: 2-Phospho-D-glycerate <=> Phosphoenolpyruvate. 2-Phospho-D-glycerate <=> Phosphoenolpyruvate + H2O (R00658, EC 4.2.1.11). Catalysed by enolase 1/2/3: eno (NCTC11831_00807).
Step 6: Phosphoenolpyruvate => Pyruvate. ATP + Pyruvate <=> ADP + Phosphoenolpyruvate (R00200, EC 2.7.1.40). Catalysed by pyruvate kinase: pyk (NCTC11831_01515).

[Pentose phosphate pathway, non-oxidative phase, fructose-6P => ribose-5P (module M00007, complete in this genome)]
Step 1: D-Fructose 6-phosphate + D-Glyceraldehyde 3-phosphate <=> D-Erythrose 4-phosphate + D-Xylulose 5-phosphate (R01067, EC 2.2.1.1). Catalysed by transketolase: dxs_2 (NCTC11831_01145), tktA (NCTC11831_01146).
Step 2: D-Erythrose 4-phosphate + D-Fructose 6-phosphate <=> Sedoheptulose 7-phosphate + D-Glyceraldehyde 3-phosphate. Sedoheptulose 7-phosphate + D-Glyceraldehyde 3-phosphate <=> D-Erythrose 4-phosphate + D-Fructose 6-phosphate (R08575, EC 2.2.1.2). Catalysed by transaldolase: tal (NCTC11831_01425).
Step 3: Sedoheptulose 7-phosphate + D-Glyceraldehyde 3-phosphate <=> D-Ribose 5-phosphate + D-Xylulose 5-phosphate (R01641, EC 2.2.1.1). Catalysed by transketolase: dxs_2, tktA.
Step 4: D-Xylulose 5-phosphate <=> D-Ribulose 5-phosphate. D-Ribulose 5-phosphate <=> D-Xylulose 5-phosphate (R01529, EC 5.1.3.1). Catalysed by ribulose-phosphate 3-epimerase: rpe (NCTC11831_01090).
Step 5: D-Ribulose 5-phosphate <=> D-Ribose 5-phosphate. D-Ribose 5-phosphate <=> D-Ribulose 5-phosphate (R01056, EC 5.3.1.6). Catalysed by ribose 5-phosphate isomerase B: rpiB (NCTC11831_00799).

[Cysteine biosynthesis, serine => cysteine (module M00021, complete in this genome)]
Step 1: L-Serine => O-Acetyl-L-serine. L-Serine + Acetyl-CoA <=> O-Acetyl-L-serine + CoA (R00586, EC 2.3.1.30). Catalysed by serine O-acetyltransferase: cysE (NCTC11831_00138).
Step 2: O-Acetyl-L-serine + Hydrogen sulfide => L-Cysteine. O-Acetyl-L-serine + Hydrogen sulfide <=> L-Cysteine + Acetate (R00897, EC 2.5.1.47). Catalysed by cysteine synthase: cysK_1 (NCTC11831_00137), cysK_2 (NCTC11831_01718).

[Phosphate acetyltransferase-acetate kinase pathway, acetyl-CoA => acetate (module M00579, complete in this genome)]
Step 1: Acetyl-CoA <=> Acetyl phosphate. Acetyl-CoA + Orthophosphate <=> CoA + Acetyl phosphate (R00230, EC 2.3.1.8). Catalysed by phosphate acetyltransferase: eutD (NCTC11831_01878).
Step 2: Acetyl phosphate <=> Acetate. ATP + Acetate <=> ADP + Acetyl phosphate (R00315, EC 2.7.2.1). Catalysed by acetate kinase: ackA (NCTC11831_00645).

[Reductive pentose phosphate cycle (Calvin cycle) (module M00165, partly present)]
Step 1: CO2 + D-Ribulose 1,5-bisphosphate => 3-Phospho-D-glycerate. Reaction R00024. No gene is listed for this step.
Step 2: 3-Phospho-D-glycerate <=> 3-Phospho-D-glyceroyl phosphate. Reaction R01512 (pgk), as in step 3 of module M00002.
Step 3: 3-Phospho-D-glyceroyl phosphate <=> D-Glyceraldehyde 3-phosphate. Reaction R01061 (gap), as in step 2 of module M00002.
Step 4: D-Glyceraldehyde 3-phosphate <=> Glycerone phosphate. Reaction R01015 (tpiA), as in step 1 of module M00002.
Step 5: D-Glyceraldehyde 3-phosphate + Glycerone phosphate <=> D-Fructose 1,6-bisphosphate. D-Fructose 1,6-bisphosphate <=> Glycerone phosphate + D-Glyceraldehyde 3-phosphate (R01068, EC 4.1.2.13). Catalysed by fructose-bisphosphate aldolase, class II: fba (NCTC11831_00742).
Step 6: D-Fructose 1,6-bisphosphate => D-Fructose 6-phosphate. D-Fructose 1,6-bisphosphate + H2O <=> D-Fructose 6-phosphate + Orthophosphate (R00762, EC 3.1.3.11). Catalysed by fructose-1,6-bisphosphatase II: glpX (NCTC11831_01424).
Step 7: D-Fructose 6-phosphate + D-Glyceraldehyde 3-phosphate <=> D-Erythrose 4-phosphate + D-Xylulose 5-phosphate. Reaction R01067 (dxs_2, tktA), as in step 1 of module M00007.
Step 8: D-Erythrose 4-phosphate + Glycerone phosphate => Sedoheptulose 1,7-bisphosphate. Sedoheptulose 1,7-bisphosphate <=> Glycerone phosphate + D-Erythrose 4-phosphate (R01829, EC 4.1.2.13). Catalysed by fructose-bisphosphate aldolase, class II: fba.
Step 9: From the product of step 7: D-Erythrose 4-phosphate + D-Fructose 6-phosphate <=> Sedoheptulose 7-phosphate + D-Glyceraldehyde 3-phosphate. Reaction R08575 (tal), as in step 2 of module M00007.
Step 10: From the product of step 8: Sedoheptulose 1,7-bisphosphate => Sedoheptulose 7-phosphate. Reaction R01845. No gene is listed for this step.
Step 11: Sedoheptulose 7-phosphate + D-Glyceraldehyde 3-phosphate <=> D-Ribose 5-phosphate + D-Xylulose 5-phosphate. Reaction R01641 (dxs_2, tktA), as in step 3 of module M00007.
Step 12: D-Ribose 5-phosphate <=> D-Ribulose 5-phosphate. Reaction R01056 (rpiB), as in step 5 of module M00007.
Step 13: From the product of step 11: D-Xylulose 5-phosphate <=> D-Ribulose 5-phosphate. Reaction R01529 (rpe), as in step 4 of module M00007.
Step 14: D-Ribulose 5-phosphate => D-Ribulose 1,5-bisphosphate. Reaction R01523. No gene is listed for this step.

[Glycolysis (Embden-Meyerhof pathway), glucose => pyruvate (module M00001, partly present)]
Step 1: alpha-D-Glucose => alpha-D-Glucose 6-phosphate. Reaction R01786 or R02189 or R09085. No gene is listed for this step.
Step 2: alpha-D-Glucose 6-phosphate <=> D-Fructose 6-phosphate (R13199, EC 5.3.1.9). Catalysed by glucose-6-phosphate isomerase: pgi (NCTC11831_01280).
Step 3: D-Fructose 6-phosphate => D-Fructose 1,6-bisphosphate. ATP + D-Fructose 6-phosphate <=> ADP + D-Fructose 1,6-bisphosphate (R00756, EC 2.7.1.11). Catalysed by 6-phosphofructokinase 1: pfkA (NCTC11831_00821).
Step 4: D-Fructose 1,6-bisphosphate <=> Glycerone phosphate + D-Glyceraldehyde 3-phosphate. Reaction R01068 (fba), as in step 5 of module M00165.
Step 5: Glycerone phosphate <=> D-Glyceraldehyde 3-phosphate. Reaction R01015 (tpiA), as in step 1 of module M00002.
Step 6: D-Glyceraldehyde 3-phosphate <=> 3-Phospho-D-glyceroyl phosphate. Reaction R01061 (gap), as in step 2 of module M00002.
Step 7: 3-Phospho-D-glyceroyl phosphate <=> 3-Phospho-D-glycerate. Reaction R01512 (pgk), as in step 3 of module M00002.
Step 8: 3-Phospho-D-glycerate <=> 2-Phospho-D-glycerate. Reaction R01518 (gpmI), as in step 4 of module M00002.
Step 9: 2-Phospho-D-glycerate <=> Phosphoenolpyruvate. Reaction R00658 (eno), as in step 5 of module M00002.
Step 10: Phosphoenolpyruvate => Pyruvate. Reaction R00200 (pyk), as in step 6 of module M00002.

[Reductive acetyl-CoA pathway (Wood-Ljungdahl pathway) (module M00377, partly present)]
Step 1: CO2 <=> CO. CO + H2O + 2 Oxidized ferredoxin <=> CO2 + 2 Reduced ferredoxin + 2 H+ (R07157, EC 1.2.7.4). Catalysed by anaerobic carbon-monoxide dehydrogenase catalytic subunit: cooS1 (NCTC11831_00196).
Step 2: From the substrate of step 1: CO2 => Formate. Reaction R00134 or R12754. No gene is listed for this step.
Step 3: Formate + Tetrahydrofolate => 10-Formyltetrahydrofolate. Tetrahydrofolate + Formate + ATP <=> ADP + Orthophosphate + 10-Formyltetrahydrofolate (R00943, EC 6.3.4.3). Catalysed by formate--tetrahydrofolate ligase: fhs (NCTC11831_00534).
Step 4: 10-Formyltetrahydrofolate => 5,10-Methenyltetrahydrofolate. 5,10-Methenyltetrahydrofolate + H2O <=> 10-Formyltetrahydrofolate + H+ (R01655, EC 3.5.4.9). Catalysed by methylenetetrahydrofolate dehydrogenase (NADP+) / methenyltetrahydrofolate cyclohydrolase: folD (NCTC11831_01643); methenyltetrahydrofolate cyclohydrolase: fchA (NCTC11831_00535).
Step 5: 5,10-Methenyltetrahydrofolate => 5,10-Methylenetetrahydrofolate. 5,10-Methylenetetrahydrofolate + NADP+ <=> 5,10-Methenyltetrahydrofolate + NADPH (R01220, EC 1.5.1.5). Catalysed by methylenetetrahydrofolate dehydrogenase (NADP+) / methenyltetrahydrofolate cyclohydrolase: folD.
Step 6: 5,10-Methylenetetrahydrofolate => 5-Methyltetrahydrofolate. 5-Methyltetrahydrofolate + NAD+ <=> 5,10-Methylenetetrahydrofolate + NADH + H+ (R07168, EC 1.5.1.54). Catalysed by methylenetetrahydrofolate reductase (NADH): metF (NCTC11831_02010).
Step 7: CO + 5-Methyltetrahydrofolate => Tetrahydrofolate + Acetyl-CoA. Reaction R02289 then R08433 or R10243. No gene is listed for this step.

[Citrate cycle, second carbon oxidation, 2-oxoglutarate => oxaloacetate (module M00011, partly present)]
Step 1: 2-Oxoglutarate + Enzyme N6-(lipoyl)lysine => [Dihydrolipoyllysine-residue succinyltransferase] S-succinyldihydrolipoyllysine. Reaction R00621 then R03316 or R01700. No gene is listed for this step.
Step 2: [Dihydrolipoyllysine-residue succinyltransferase] S-succinyldihydrolipoyllysine => Succinyl-CoA + Enzyme N6-(dihydrolipoyl)lysine. Reaction R02570. No gene is listed for this step.
Step 3: Enzyme N6-(dihydrolipoyl)lysine => Enzyme N6-(lipoyl)lysine. Reaction R07618. No gene is listed for this step.
Alternative to steps 1-2: 2-Oxoglutarate <=> Succinyl-CoA. 2 Reduced ferredoxin + Succinyl-CoA + CO2 + 2 H+ <=> 2 Oxidized ferredoxin + 2-Oxoglutarate + CoA (R01197, EC 1.2.7.11, 1.2.7.3). Catalysed by 2-oxoglutarate/2-oxoacid ferredoxin oxidoreductase subunit alpha: porA_2 (NCTC11831_01579); 2-oxoglutarate/2-oxoacid ferredoxin oxidoreductase subunit beta: porB (NCTC11831_01578).
Step 4: Succinyl-CoA <=> Succinate. Succinyl-CoA + Acetate <=> Acetyl-CoA + Succinate (R10343, EC 2.8.3.18). Catalysed by succinyl-CoA:acetate CoA-transferase: scpC (NCTC11831_00626).
Step 5: Succinate <=> Fumarate. Quinone + Succinate <=> Hydroquinone + Fumarate (R02164, EC 1.3.5.1). Catalysed by succinate dehydrogenase iron-sulfur subunit: frdB (NCTC11831_01868); succinate dehydrogenase cytochrome b subunit: NCTC11831_01867.
Step 6: Fumarate <=> (S)-Malate. (S)-Malate <=> Fumarate + H2O (R01082, EC 4.2.1.2). Catalysed by fumarate hydratase subunit alpha: ttdA_2 (NCTC11831_01653); fumarate hydratase subunit beta: fumB (NCTC11831_01652); fumarate hydratase, class II: fumC (NCTC11831_01824).
Step 7: (S)-Malate => Oxaloacetate. Reaction R00342 or R00361. No gene is listed for this step.

[Propanoyl-CoA metabolism, propanoyl-CoA => succinyl-CoA (module M00741, partly present)]
Step 1: Propanoyl-CoA => (S)-Methylmalonyl-CoA. Reaction R01859. No gene is listed for this step.
Step 2: (S)-Methylmalonyl-CoA => (R)-Methylmalonyl-CoA. (R)-Methylmalonyl-CoA <=> (S)-Methylmalonyl-CoA (R02765, EC 5.1.99.1). Catalysed by methylmalonyl-CoA/ethylmalonyl-CoA epimerase: NCTC11831_00630.
Step 3: (R)-Methylmalonyl-CoA <=> Succinyl-CoA (R00833, EC 5.4.99.2). Catalysed by methylmalonyl-CoA mutase: mutB_2 (NCTC11831_01924), scpA_3 (NCTC11831_01925); methylmalonyl-CoA mutase, N-terminal domain: mutB_1 (NCTC11831_00627); methylmalonyl-CoA mutase, C-terminal domain: scpA_1 (NCTC11831_00628).

[Further reactions]
Acetoacetyl-CoA <=> Acetyl-CoA. 2 Acetyl-CoA <=> CoA + Acetoacetyl-CoA (R00238, EC 2.3.1.9). Catalysed by acetyl-CoA C-acetyltransferase: paaJ (NCTC11831_01287).
Acetyl-CoA <=> Pyruvate. 2 Reduced ferredoxin + Acetyl-CoA + CO2 + 2 H+ <=> 2 Oxidized ferredoxin + Pyruvate + CoA (R01196, EC 1.2.7.1, 1.2.7.11). Catalysed by 2-oxoglutarate/2-oxoacid ferredoxin oxidoreductase subunit alpha: porA_2; 2-oxoglutarate/2-oxoacid ferredoxin oxidoreductase subunit beta: porB; pyruvate-ferredoxin/flavodoxin oxidoreductase: porA_1 (NCTC11831_01501).
Pyruvate => Phosphoenolpyruvate. ATP + Pyruvate + H2O <=> AMP + Phosphoenolpyruvate + Orthophosphate (R00199, EC 2.7.9.2). Catalysed by pyruvate, water dikinase: ppsA (NCTC11831_00834).
(2S)-Ethylmalonyl-CoA <=> (2R)-Ethylmalonyl-CoA (R09979, EC 5.1.99.1). Catalysed by methylmalonyl-CoA/ethylmalonyl-CoA epimerase: NCTC11831_00630.
Acetyl-CoA <=> Pyruvate. Pyruvate + CoA + Oxidized flavodoxin <=> Acetyl-CoA + CO2 + Reduced flavodoxin (R10866, EC 1.2.8.1). Catalysed by pyruvate-ferredoxin/flavodoxin oxidoreductase: porA_1.
Pyruvate => Oxaloacetate. ATP + Pyruvate + HCO3- <=> ADP + Orthophosphate + Oxaloacetate (R00344, EC 6.4.1.1). Catalysed by pyruvate carboxylase: cfiB (NCTC11831_01196).
Hydrogen peroxide => Oxygen. 2 Hydrogen peroxide <=> Oxygen + 2 H2O (R00009, EC 1.11.1.6). Catalysed by catalase: katA (NCTC11831_01910).
Glycine => L-Serine. 5,10-Methylenetetrahydrofolate + Glycine + H2O <=> Tetrahydrofolate + L-Serine (R00945, EC 2.1.2.1). Catalysed by glycine hydroxymethyltransferase: glyA (NCTC11831_00800).
D-Glucono-1,5-lactone 6-phosphate => 6-Phospho-D-gluconate. D-Glucono-1,5-lactone 6-phosphate + H2O <=> 6-Phospho-D-gluconate (R02035, EC 3.1.1.31). Catalysed by 6-phosphogluconolactonase: pgl (NCTC11831_01554).
(S)-Malate <=> Pyruvate. (S)-Malate + NAD+ <=> Pyruvate + CO2 + NADH + H+ (R00214, EC 1.1.1.38). Catalysed by malate dehydrogenase (oxaloacetate-decarboxylating): tme (NCTC11831_00426).
Oxaloacetate => Phosphoenolpyruvate. ATP + Oxaloacetate <=> ADP + Phosphoenolpyruvate + CO2 (R00341, EC 4.1.1.49). Catalysed by phosphoenolpyruvate carboxykinase (ATP): NCTC11831_00194.
O-Phospho-L-serine => L-Serine. O-Phospho-L-serine + H2O <=> L-Serine + Orthophosphate (R00582, EC 3.1.3.3). Catalysed by phosphoserine phosphatase: cobC (NCTC11831_01035).
D-Ribose 5-phosphate <=> 5-Phospho-alpha-D-ribose 1-diphosphate. ATP + D-Ribose 5-phosphate <=> AMP + 5-Phospho-alpha-D-ribose 1-diphosphate (R01049, EC 2.7.6.1). Catalysed by ribose-phosphate pyrophosphokinase: prs (NCTC11831_01330).
2-Oxoglutarate <=> L-Glutamate. L-Glutamate + NADP+ + H2O <=> 2-Oxoglutarate + Ammonia + NADPH + H+ (R00248, EC 1.4.1.3). Catalysed by glutamate dehydrogenase (NAD(P)+): rocG (NCTC11831_01677).
alpha-D-Glucose 6-phosphate <=> beta-D-Fructose 6-phosphate (R02740, EC 5.3.1.9). Catalysed by glucose-6-phosphate isomerase: pgi.
L-Serine => Ammonia + Pyruvate. L-Serine <=> Pyruvate + Ammonia (R00220, EC 4.3.1.17, 4.3.1.19). Catalysed by L-serine dehydratase: sdhA_1 (NCTC11831_01646), sdhB (NCTC11831_01647); threonine dehydratase: tdcB (NCTC11831_01547).
Ammonia => Carbamoyl phosphate. ATP + Ammonia + HCO3- <=> ADP + Carbamoyl phosphate + H2O (R00150, EC 2.7.2.2). Catalysed by carbamate kinase: arcC1 (NCTC11831_00606).

[Modules complete in this genome]
Cysteine biosynthesis, serine => cysteine (M00021)
Glycolysis, core module involving three-carbon compounds (M00002)
PRPP biosynthesis, ribose-5P => PRPP (M00005)
Pentose phosphate pathway, non-oxidative phase, fructose-6P => ribose-5P (M00007)
Phosphate acetyltransferase-acetate kinase pathway, acetyl-CoA => acetate (M00579)
Pyruvate oxidation, pyruvate => acetyl-CoA (M00307)
